Organism: Bos taurus
Category: Metabolic

## Summary
A triglyceride (TG, triacylglycerol, TAG, or triacylglyceride) is an ester derived from glycerol and three fatty acids. Triglycerides are the main constituents of body fat in humans and other animals, as well as vegetable fat. They are also present in the blood to enable the bidirectional transference of adipose fat and blood glucose from the liver, and are a major component of human skin oils (Wikipedia). De novo biosynthesis of triglycerides is also known as the phosphatidic acid pathway, and it is mainly associated with the liver and adipose tissue. All membrane-localized enzymes are coloured dark green in the image. First, dihydroxyacetone phosphate (or glycerone phosphate) from glycolysis is used by the cytosolic enzyme glycerol-3-phosphate dehydrogenase [NAD(+)] to synthesize sn-glycerol 3-phosphate. Second, the mitochondrial outer membrane enzyme glycerol-3-phosphate acyltransferase esterifies an acyl-group to the sn-1 position of sn-glycerol 3-phosphate to form 1-acyl-sn-glycerol 3-phosphate (lysophosphatidic acid or LPA). The next three steps are localized to the endoplasmic reticulum membrane. The enzyme 1-acyl-sn-glycerol-3-phosphate acyltransferase converts LPA into phosphatidic acid (1,2-diacyl-sn-glycerol 3-phosphate) by esterifying an acyl-group to the sn-2 position of the glycerol backbone. Next, magnesium-dependent phosphatidate phosphatase catalyzes the conversion of phosphatidic acid into diacylglycerol. Last, the enzyme diacylglycerol O-acyltransferase synthesizes triacylglycerol from diacylglycerol and a fatty acyl-CoA.

## Proteins
Glycerol-3-phosphate dehydrogenase [NAD(+)], cytoplasmic (GPD1, Q5EA88); Dihydroxyacetone phosphate acyltransferase (GNPAT, A4IF87); Lipin 1 (LPIN1, E1BPE8); Diacylglycerol O-acyltransferase 1 (DGAT1, Q8MK44); 1-acyl-sn-glycerol-3-phosphate acyltransferase alpha (AGPAT1, Q95JH2)

## Metabolites
Anteisopentadecanoyl-CoA; Coenzyme A; DG(8:0/a-15:0/0:0); Dihydroxyacetone phosphate; Glycerol 3-phosphate; Hydrogen Ion; Isoheneicosanoyl-CoA; LPA(8:0/0:0); NAD; NADH; Octanoyl-CoA; PA(8:0/a-15:0); Phosphate; TG(8:0/a-15:0/i-21:0); Water

## Reactions
1. NADH + Dihydroxyacetone phosphate + Hydrogen Ion => NAD + Glycerol 3-phosphate; catalysed by Glycerol-3-phosphate dehydrogenase [NAD(+)], cytoplasmic (GPD1)
2. Octanoyl-CoA + Glycerol 3-phosphate => Coenzyme A + LPA(8:0/0:0); catalysed by Dihydroxyacetone phosphate acyltransferase (GNPAT)
3. Transport: LPA(8:0/0:0) [Mitochondrial Outer Membrane] => LPA(8:0/0:0) [Endoplasmic Reticulum Membrane]
4. LPA(8:0/0:0) + Anteisopentadecanoyl-CoA => Coenzyme A + PA(8:0/a-15:0); catalysed by 1-acyl-sn-glycerol-3-phosphate acyltransferase alpha (AGPAT1)
5. Water + PA(8:0/a-15:0) => DG(8:0/a-15:0/0:0) + Phosphate; catalysed by Lipin 1 (LPIN1)
6. Isoheneicosanoyl-CoA + DG(8:0/a-15:0/0:0) => Coenzyme A + TG(8:0/a-15:0/i-21:0); catalysed by Diacylglycerol O-acyltransferase 1 (DGAT1)

## Linked pathways
Glycolysis via Dihydroxyacetone phosphate

Pathway: De Novo Triacylglycerol Biosynthesis TG(8:0/a-15:0/i-21:0) (SMP0110244, PW111287)